One subsystem of File_S2 (pvilaca/metabolicmodels), a genome-scale metabolic model of Sinorhizobium meliloti 1021: 39 reactions and 21 genes.

1. acetyl-CoA carboxylase, reversible reaction, EC 6.4.1.2
   Acetyl-CoA [cytosol] + ATP [cytosol] + Bicarbonate [cytosol] <=> ADP [cytosol] + H+ [cytosol] + Malonyl CoA C24H33N7O19P3S + Phosphate [cytosol]
   Genes: (SMc00690) and (SMc01344) and (SMc01345) and (SMc02764)

2. Malonyl-CoA-ACP transacylase, EC 2.3.1.39
   acyl carrier protein [cytosol] + Malonyl CoA C24H33N7O19P3S <=> Coenzyme A [cytosol] + Malonyl-[acyl-carrier protein]
   Genes: SMc00571

3. 3-oxoacyl-[acyl-carrier-protein] synthase (n-C16:0), EC 2.3.1.41
   H+ [cytosol] + Malonyl-[acyl-carrier protein] + Myristoyl-ACP (n-C14:0ACP) [cytosol] => 3-Oxohexadecanoyl-[acyl-carrier protein] [cytosol] + acyl carrier protein [cytosol] + CO2 [cytosol]
   Genes: (SMc00327) or (SMa0853) or (SMc00574) or (SMc04273) or (SMc04275)

4. 3-oxoacyl-[acyl-carrier-protein] reductase (n-C16:0), EC 1.1.1.100
   3-Oxohexadecanoyl-[acyl-carrier protein] + H+ + Nicotinamide adenine dinucleotide phosphate - reduced <=> R-3-hydroxypalmitoyl-[acyl-carrier protein] + Nicotinamide adenine dinucleotide phosphate  (cytosol)
   Genes: (SM_b20493) or (SMa0854) or (SMa0959) or (SMc01157) or (SMc00572)

5. 3-hydroxyacyl-[acyl-carrier-protein] dehydratase (n-C16:0), EC 4.2.1.-
   R-3-hydroxypalmitoyl-[acyl-carrier protein] => H2O + trans-Hexadec-2-enoyl-[acyl-carrier protein]  (cytosol)
   Genes: (SMc02092) or (SMc04277)

6. enoyl-[acyl-carrier-protein] reductase (NADPH) (n-C16:0), EC 1.3.1.10
   H+ + Nicotinamide adenine dinucleotide phosphate - reduced + trans-Hexadec-2-enoyl-[acyl-carrier protein] => Nicotinamide adenine dinucleotide phosphate + Palmitoyl-ACP (n-C16:0ACP)  (cytosol)
   Genes: (SMc00005) and (SMc00326)

7. fatty-acyl-ACP hydrolase, EC 3.1.2.14
   H2O + Palmitoyl-ACP (n-C16:0ACP) <=> acyl carrier protein + H+ + Hexadecanoate (n-C16:0)  (cytosol)
   Genes: SMc02273

8. Acetyl-CoA ACP transacylase, EC 2.3.1.41
   acyl carrier protein + Acetyl-CoA <=> Acetyl-ACP + Coenzyme A  (cytosol)
   Genes: SMc01785

9. beta-ketoacyl-ACP synthase, EC 2.3.1.41
   Acetyl-ACP [cytosol] + H+ [cytosol] + Malonyl-[acyl-carrier protein] => acyl carrier protein [cytosol] + Acetoacetyl-ACP [cytosol] + CO2 [cytosol]
   Genes: (SMc00327) or (SMc01785) or (SMa0853) or (SMc00574) or (SMc04273) or (SMc04275)

10. 3-oxoacyl-[acyl-carrier-protein] reductase (n-C4:0), EC 1.1.1.100
   Acetoacetyl-ACP + H+ + Nicotinamide adenine dinucleotide phosphate - reduced <=> (3R)-3-Hydroxyacyl-[acyl-carrier protein] + Nicotinamide adenine dinucleotide phosphate  (cytosol)
   Genes: (SM_b20493) or (SMa0854) or (SMa0959) or (SMc01157) or (SMc00572)

11. 3-hydroxyacyl-[acyl-carrier-protein] dehydratase (n-C4:0), EC 4.2.1.-
   (3R)-3-Hydroxyacyl-[acyl-carrier protein] => But-2-enoyl-[acyl-carrier protein] + H2O  (cytosol)
   Genes: (SMc02092) or (SMc04277)

12. enoyl-[acyl-carrier-protein] reductase (NADPH) (n-C4:0), EC 1.3.1.10
   But-2-enoyl-[acyl-carrier protein] + H+ + Nicotinamide adenine dinucleotide phosphate - reduced => Butyryl-ACP (n-C4:0ACP) + Nicotinamide adenine dinucleotide phosphate  (cytosol)
   Genes: (SMc00005) and (SMc00326)

13. 3-oxoacyl-[acyl-carrier-protein] synthase (n-C6:0), EC 2.3.1.41
   Butyryl-ACP (n-C4:0ACP) [cytosol] + H+ [cytosol] + Malonyl-[acyl-carrier protein] => 3-Oxohexanoyl-[acyl-carrier protein] [cytosol] + acyl carrier protein [cytosol] + CO2 [cytosol]
   Genes: (SMc00327) or (SMa0853) or (SMc00574) or (SMc04273) or (SMc04275)

14. 3-oxoacyl-[acyl-carrier-protein] reductase (n-C6:0), EC 1.1.1.100
   3-Oxohexanoyl-[acyl-carrier protein] + H+ + Nicotinamide adenine dinucleotide phosphate - reduced <=> (R)-3-Hydroxyhexanoyl-[acyl-carrier protein] + Nicotinamide adenine dinucleotide phosphate  (cytosol)
   Genes: (SM_b20493) or (SMa0854) or (SMa0959) or (SMc01157) or (SMc00572)

15. 3-hydroxyacyl-[acyl-carrier-protein] dehydratase (n-C6:0), EC 4.2.1.-
   (R)-3-Hydroxyhexanoyl-[acyl-carrier protein] => H2O + trans-Hex-2-enoyl-[acyl-carrier protein]  (cytosol)
   Genes: (SMc02092) or (SMc04277)

16. enoyl-[acyl-carrier-protein] reductase (NADPH) (n-C6:0), EC 1.3.1.10
   H+ + Nicotinamide adenine dinucleotide phosphate - reduced + trans-Hex-2-enoyl-[acyl-carrier protein] => Hexanoyl-ACP (n-C6:0ACP) + Nicotinamide adenine dinucleotide phosphate  (cytosol)
   Genes: (SMc00005) and (SMc00326)

17. 3-oxoacyl-[acyl-carrier-protein] synthase (n-C8:0), EC 2.3.1.41
   H+ [cytosol] + Hexanoyl-ACP (n-C6:0ACP) [cytosol] + Malonyl-[acyl-carrier protein] => 3-Oxooctanoyl-[acyl-carrier protein] [cytosol] + acyl carrier protein [cytosol] + CO2 [cytosol]
   Genes: (SMc00327) or (SMa0853) or (SMc00574) or (SMc04273) or (SMc04275)

18. 3-oxoacyl-[acyl-carrier-protein] reductase (n-C8:0), EC 1.1.1.100
   3-Oxooctanoyl-[acyl-carrier protein] + H+ + Nicotinamide adenine dinucleotide phosphate - reduced <=> (R)-3-Hydroxyoctanoyl-[acyl-carrier protein] + Nicotinamide adenine dinucleotide phosphate  (cytosol)
   Genes: (SM_b20493) or (SMa0854) or (SMa0959) or (SMc01157) or (SMc00572)

19. 3-hydroxyacyl-[acyl-carrier-protein] dehydratase (n-C8:0), EC 4.2.1.-
   (R)-3-Hydroxyoctanoyl-[acyl-carrier protein] => H2O + trans-Oct-2-enoyl-[acyl-carrier protein]  (cytosol)
   Genes: (SMc02092) or (SMc04277)

20. enoyl-[acyl-carrier-protein] reductase (NADPH) (n-C8:0), EC 1.3.1.10
   H+ + Nicotinamide adenine dinucleotide phosphate - reduced + trans-Oct-2-enoyl-[acyl-carrier protein] => Nicotinamide adenine dinucleotide phosphate + Octanoyl-ACP (n-C8:0ACP)  (cytosol)
   Genes: (SMc00005) and (SMc00326)

21. 3-oxoacyl-[acyl-carrier-protein] synthase (n-C10:0), EC 2.3.1.41
   H+ [cytosol] + Malonyl-[acyl-carrier protein] + Octanoyl-ACP (n-C8:0ACP) [cytosol] => 3-Oxodecanoyl-[acyl-carrier protein] [cytosol] + acyl carrier protein [cytosol] + CO2 [cytosol]
   Genes: (SMc00327) or (SMa0853) or (SMc00574) or (SMc04273) or (SMc04275)

22. 3-oxoacyl-[acyl-carrier-protein] reductase (n-C10:0), EC 1.1.1.100
   3-Oxodecanoyl-[acyl-carrier protein] + H+ + Nicotinamide adenine dinucleotide phosphate - reduced <=> (R)-3-Hydroxydecanoyl-[acyl-carrier protein] + Nicotinamide adenine dinucleotide phosphate  (cytosol)
   Genes: (SM_b20493) or (SMa0854) or (SMa0959) or (SMc01157) or (SMc00572)

23. 3-hydroxyacyl-[acyl-carrier-protein] dehydratase (n-C10:0), EC 4.2.1.-
   (R)-3-Hydroxydecanoyl-[acyl-carrier protein] => H2O + trans-Dec-2-enoyl-[acyl-carrier protein]  (cytosol)
   Genes: (SMc02092) or (SMc04277)

24. enoyl-[acyl-carrier-protein] reductase (NADPH) (n-C10:0), EC 1.3.1.10
   H+ + Nicotinamide adenine dinucleotide phosphate - reduced + trans-Dec-2-enoyl-[acyl-carrier protein] => Decanoyl-ACP (n-C10:0ACP) + Nicotinamide adenine dinucleotide phosphate  (cytosol)
   Genes: (SMc00005) and (SMc00326)

25. 3-oxoacyl-[acyl-carrier-protein] synthase (n-C12:0), EC 2.3.1.41
   Decanoyl-ACP (n-C10:0ACP) [cytosol] + H+ [cytosol] + Malonyl-[acyl-carrier protein] => 3-Oxododecanoyl-[acyl-carrier protein] [cytosol] + acyl carrier protein [cytosol] + CO2 [cytosol]
   Genes: (SMc00327) or (SMa0853) or (SMc00574) or (SMc04273) or (SMc04275)

26. 3-oxoacyl-[acyl-carrier-protein] reductase (n-C12:0), EC 1.1.1.100
   3-Oxododecanoyl-[acyl-carrier protein] + H+ + Nicotinamide adenine dinucleotide phosphate - reduced <=> (R)-3-Hydroxydodecanoyl-[acyl-carrier protein] + Nicotinamide adenine dinucleotide phosphate  (cytosol)
   Genes: (SM_b20493) or (SMa0854) or (SMa0959) or (SMc01157) or (SMc00572)

27. 3-hydroxyacyl-[acyl-carrier-protein] dehydratase (n-C12:0), EC 4.2.1.-
   (R)-3-Hydroxydodecanoyl-[acyl-carrier protein] => H2O + trans-Dodec-2-enoyl-[acyl-carrier protein]  (cytosol)
   Genes: (SMc02092) or (SMc04277)

28. enoyl-[acyl-carrier-protein] reductase (NADH) (n-C12:0), EC 1.3.1.10
   H+ + Nicotinamide adenine dinucleotide - reduced + trans-Dodec-2-enoyl-[acyl-carrier protein] => Dodecanoyl-ACP (n-C12:0ACP) + Nicotinamide adenine dinucleotide  (cytosol)
   Genes: (SMc00005) and (SMc00326)

29. 3-oxoacyl-[acyl-carrier-protein] synthase (n-C14:0), EC 2.3.1.41
   Dodecanoyl-ACP (n-C12:0ACP) [cytosol] + H+ [cytosol] + Malonyl-[acyl-carrier protein] => 3-Oxotetradecanoyl-[acyl-carrier protein] [cytosol] + acyl carrier protein [cytosol] + CO2 [cytosol]
   Genes: (SMc00327) or (SMa0853) or (SMc00574) or (SMc04273) or (SMc04275)

30. 3-oxoacyl-[acyl-carrier-protein] reductase (n-C14:0), EC 1.1.1.100
   3-Oxotetradecanoyl-[acyl-carrier protein] + H+ + Nicotinamide adenine dinucleotide phosphate - reduced <=> (R)-3-Hydroxytetradecanoyl-[acyl-carrier protein] + Nicotinamide adenine dinucleotide phosphate  (cytosol)
   Genes: (SM_b20493) or (SMa0854) or (SMa0959) or (SMc01157) or (SMc00572)

31. 3-hydroxyacyl-[acyl-carrier-protein] dehydratase (n-C14:0), EC 4.2.1.-
   (R)-3-Hydroxytetradecanoyl-[acyl-carrier protein] => H2O + trans-Tetradec-2-enoyl-[acyl-carrier protein]  (cytosol)
   Genes: (SMc02092) or (SMc04277)

32. enoyl-[acyl-carrier-protein] reductase (NADH) (n-C14:0), EC 1.3.1.10
   H+ + Nicotinamide adenine dinucleotide - reduced + trans-Tetradec-2-enoyl-[acyl-carrier protein] => Myristoyl-ACP (n-C14:0ACP) + Nicotinamide adenine dinucleotide  (cytosol)
   Genes: (SMc00005) and (SMc00326)

33. enoyl-[acyl-carrier-protein] reductase (NADPH) (n-C14:0), EC 1.3.1.10
   H+ + Nicotinamide adenine dinucleotide phosphate - reduced + trans-Tetradec-2-enoyl-[acyl-carrier protein] => Myristoyl-ACP (n-C14:0ACP) + Nicotinamide adenine dinucleotide phosphate  (cytosol)
   Genes: (SMc00005) and (SMc00326)

34. enoyl-[acyl-carrier-protein] reductase (NADPH) (n-C12:0), EC 1.3.1.10
   H+ + Nicotinamide adenine dinucleotide phosphate - reduced + trans-Dodec-2-enoyl-[acyl-carrier protein] => Dodecanoyl-ACP (n-C12:0ACP) + Nicotinamide adenine dinucleotide phosphate  (cytosol)
   Genes: (SMc00005) and (SMc00326)

35. enoyl-[acyl-carrier-protein] reductase (NADH) (n-C10:0), EC 1.3.1.10
   H+ + Nicotinamide adenine dinucleotide - reduced + trans-Dec-2-enoyl-[acyl-carrier protein] => Decanoyl-ACP (n-C10:0ACP) + Nicotinamide adenine dinucleotide  (cytosol)
   Genes: (SMc00005) and (SMc00326)

36. enoyl-[acyl-carrier-protein] reductase (NADH) (n-C8:0), EC 1.3.1.10
   H+ + Nicotinamide adenine dinucleotide - reduced + trans-Oct-2-enoyl-[acyl-carrier protein] => Nicotinamide adenine dinucleotide + Octanoyl-ACP (n-C8:0ACP)  (cytosol)
   Genes: (SMc00005) and (SMc00326)

37. enoyl-[acyl-carrier-protein] reductase (NADH) (n-C6:0), EC 1.3.1.10
   H+ + Nicotinamide adenine dinucleotide - reduced + trans-Hex-2-enoyl-[acyl-carrier protein] => Hexanoyl-ACP (n-C6:0ACP) + Nicotinamide adenine dinucleotide  (cytosol)
   Genes: (SMc00005) and (SMc00326)

38. enoyl-[acyl-carrier-protein] reductase (NADH) (n-C4:0), EC 1.3.1.10
   But-2-enoyl-[acyl-carrier protein] + H+ + Nicotinamide adenine dinucleotide - reduced => Butyryl-ACP (n-C4:0ACP) + Nicotinamide adenine dinucleotide  (cytosol)
   Genes: (SMc00005) and (SMc00326)

39. enoyl-[acyl-carrier-protein] reductase (NADH) (n-C16:0), EC 1.3.1.10
   H+ + Nicotinamide adenine dinucleotide - reduced + trans-Hexadec-2-enoyl-[acyl-carrier protein] => Nicotinamide adenine dinucleotide + Palmitoyl-ACP (n-C16:0ACP)  (cytosol)
   Genes: (SMc00005) and (SMc00326)

Genes: SM_b20493, SMa0854, SMa0959, SMc01157, SMc00572, SMc00005, SMc00326, SMc02092, SMc04277, SMc00327, SMa0853, SMc00574, SMc04273, SMc04275, SMc01785, SMc00571, SMc02273, SMc00690, SMc01344, SMc01345, SMc02764

Subsystem: Fatty Acid Biosynthesis